One subsystem of JX_bin_19_pep (JianfengLiu1/Biohydrogen_GEMs_iMeta), a genome-scale metabolic model of an organism or community that the file does not name: 4 reactions and 5 genes.
The model file names no subsystems; reactions are grouped by the subsystem or pathway that their identifiers have in BiGG, VMH, KEGG or MetaCyc, so a group may be only a fragment of its pathway.

1. Fumarase, EC 4.2.1.2
   Fumarate + H2O <-> L-Malate  (cytosol)
   Genes: JX_bin_19_GM001239 or (JX_bin_19_GM001239 and JX_bin_19_GM001240)
   Rhea 12460, 12461; KEGG R01082; MetaNetX MNXR99705

2. Malate dehydrogenase, EC 1.1.1.299, 1.1.1.37
   L-Malate + Nicotinamide adenine dinucleotide <-> H+ + Nicotinamide adenine dinucleotide - reduced + Oxaloacetate  (cytosol)
   Genes: JX_bin_19_GM000682
   Rhea 21432, 21433; KEGG R00342; MetaNetX MNXR101439

3. Citrate synthase, EC 2.3.3.1, 2.3.3.16, 2.3.3.3
   Acetyl-CoA + H2O + Oxaloacetate -> Citrate + Coenzyme A + H+  (cytosol)
   Genes: JX_bin_19_GM001211
   Rhea 16845, 16846; KEGG R00351; MetaNetX MNXR96920

4. Isocitrate dehydrogenase (NADP), EC 1.1.1.42
   Isocitrate + Nicotinamide adenine dinucleotide phosphate <-> 2-Oxoglutarate + CO2 + Nicotinamide adenine dinucleotide phosphate - reduced  (cytosol)
   Genes: JX_bin_19_GM000554
   Rhea 19629, 19630; KEGG R00267; MetaNetX MNXR100781

Subsystem: Citric Acid Cycle